Nucleotide salvage pathway in Salmonella enterica subsp enterica serovar Newport str Shandong 3
Subsystem of AGORA2 Salmonella enterica subsp enterica serovar Newport str Shandong 3, a genome-scale metabolic model of Salmonella enterica subsp enterica serovar Newport str Shandong 3, version 2.01. It holds 4 reactions and 6 genes.

reaction | equation | compartment | EC | gene rule | PMID
ADPT: Adenine Phosphoribosyltransferase | Adenine + 5-Phospho-alpha-D-ribose 1-diphosphate → AMP + Diphosphate | cytosol | 2.4.2.7, 2.4.2.8 | WP_000127351.1 or G207_RS40640 | -
GUAPRT: Guanine Phosphoribosyltransferase | Guanine + 5-Phospho-alpha-D-ribose 1-diphosphate → GMP + Diphosphate | cytosol | 2.4.2.22, 2.4.2.7, 2.4.2.8 | G207_RS41775 or G207_RS39820 | -
HXPRT: Hypoxanthine Phosphoribosyltransferase (Hypoxanthine) | Hypoxanthine + 5-Phospho-alpha-D-ribose 1-diphosphate → IMP + Diphosphate | cytosol | 2.4.2.8 | G207_RS41775 | -
UPPRT: uracil phosphoribosyltransferase | 5-Phospho-alpha-D-ribose 1-diphosphate + uracil → Diphosphate + UMP | cytosol | 2.4.2.9 | (G207_RS38950 or WP_000706208.1) and unknown gene | -

Genes: WP_000127351.1, G207_RS40640, G207_RS41775, G207_RS39820, G207_RS38950, WP_000706208.1